One subsystem of SRR9219854.asm1 (Gibbons-Lab/2021_microbiome_course_data), a genome-scale metabolic model of an organism or community that the file does not name: 5 reactions and 2 genes.
The model file names no subsystems; reactions are grouped by the subsystem or pathway that their identifiers have in BiGG, VMH, KEGG or MetaCyc, so a group may be only a fragment of its pathway.

reaction | equation | compartment | EC | gene rule | PMID
Beta ureidopropionase | 3-Ureidoisobutyrate + H2O + 2 H+ => L-3-Amino-isobutanoate + CO2 + Ammonium | cytosol | - | - | -
Urate oxidase | H2O + O2 + Urate => 5-Hydroxyisourate + Hydrogen peroxide + H+ | cytosol | 1.7.3.3 | k141_82_27 | -
Hydroxyisourate hydrolase | 5-Hydroxyisourate + H2O <=> 5-Hydroxy-2-oxo-4-ureido-2,5-dihydro-1H-imidazole-5-carboxylate | cytosol | 3.5.2.17 | k141_203_5 | -
2 oxo 4 hydroxy 4 carboxy 5 ureidoimidazoline decarboxylase  alltn R producing | 5-Hydroxy-2-oxo-4-ureido-2,5-dihydro-1H-imidazole-5-carboxylate + H+ => Allantoin + CO2 | cytosol | - | none (spontaneous) | -
Allantoin racemase | Allantoin (alltn__R_c) <=> Allantoin (alltn_c) | cytosol | - | - | -

Subsystem: Alternate Carbon and Nitrogen source, Nucleotide Metabolism